One subsystem of Saccharomyces_cerevisiae_(baker's_yeast)_SEED_model (yw595/SEED), a genome-scale metabolic model of Saccharomyces cerevisiae: 15 reactions and 11 genes.
The model file names no subsystems; reactions are grouped by the subsystem or pathway that their identifiers have in BiGG, VMH, KEGG or MetaCyc, so a group may be only a fragment of its pathway.

reaction | equation | compartment | EC | gene rule | PMID
Shikimate:NADP+ 5-oxidoreductase | NADP + Shikimate <=> NADPH + H+ + 3-Dehydroshikimate | cytosol | 1.1.1.282 | ARO1 | -
ATP:shikimate 3-phosphotransferase | ATP + Shikimate <=> ADP + 3-phosphoshikimate | cytosol | 2.7.1.71 | ARO1 | -
Phosphoenolpyruvate:3-phosphoshikimate | Phosphoenolpyruvate + 3-phosphoshikimate <=> Phosphate + H+ + 5-O--1-Carboxyvinyl-3-phosphoshikimate | cytosol | 2.5.1.19 | ARO1 | -
5-O-(1-Carboxyvinyl)-3-phosphoshikimate phosphate-lyase | 5-O--1-Carboxyvinyl-3-phosphoshikimate => Phosphate + H+ + Chorismate | cytosol | 4.2.3.5 | ARO2 | -
Chorismate pyruvatemutase | Chorismate => Prephenate | cytosol | 5.4.99.5 | ARO7 | -
Prephenate hydro-lyase (decarboxylating) | H+ + Prephenate => H2O + CO2 + Phenylpyruvate | cytosol | 4.2.1.91 | PHA2 | -
Prephenate:NADP+ oxidoreductase(decarboxylating) | NADP + Prephenate => NADPH + CO2 + p-hydroxyphenylpyruvate | cytosol | 1.3.1.13 | TYR1 | -
Prephenate:NAD+ oxidoreductase(decarboxylating) | NAD + Prephenate => NADH + CO2 + p-hydroxyphenylpyruvate | cytosol | 1.3.1.43 | unknown gene | -
Chorismate pyruvate-lyase (amino-accepting) | L-Glutamine + Chorismate => Pyruvate + L-Glutamate + H+ + Anthranilate | cytosol | 4.1.3.27 | (TRP2) or (TRP3) | -
N-(5-Phospho-D-ribosyl)anthranilate:pyrophosphate | Anthranilate + PRPP => PPi + N-5-phosphoribosyl-anthranilate | cytosol | 2.4.2.18 | TRP4 | -
N-(5-Phospho-beta-D-ribosyl)anthranilate ketol-isomerase | N-5-phosphoribosyl-anthranilate <=> 1-(2-carboxyphenylamino)-1-deoxyribulose 5-phosphate | cytosol | 5.3.1.24 | TRP1 | -
1-(2-Carboxyphenylamino)-1-deoxy-D-ribulose-5-phosphate | H+ + 1-(2-carboxyphenylamino)-1-deoxyribulose 5-phosphate => H2O + CO2 + Indoleglycerol phosphate | cytosol | 4.1.1.48 | TRP3 | -
Phosphoenolpyruvate:D-erythrose-4-phosphate | H2O + Phosphoenolpyruvate + D-Erythrose4-phosphate => Phosphate + H+ + DAHP | cytosol | 4.1.2.15 | (ARO3) or (ARO4) | -
2-Dehydro-3-deoxy-D-arabino-heptonate 7-phosphate phosphate-lyase | DAHP => Phosphate + H+ + 5-Dehydroquinate | cytosol | 4.2.3.4 | ARO1 | -
3-Dehydroquinate hydro-lyase | 5-Dehydroquinate => H2O + 3-Dehydroshikimate | cytosol | 4.2.1.10 | ARO1 | -

Genes: ARO1, ARO2, ARO3, ARO4, ARO7, PHA2, TRP1, TRP2, TRP3, TRP4, TYR1

Subsystem: Phenylalanine, tyrosine and tryptophan biosynthesis